1034346.9 (emmamglass/ProbioticsAndWomensHealth): genome-scale metabolic model of Dielma fastidiosa
File 1034346.9.sbml in the GitHub repository emmamglass/ProbioticsAndWomensHealth.

The model has 955 reactions, 1077 metabolites and 1130 genes. Metabolites by compartment: cytosol 1028, extracellular 49.
The model file names no subsystems; reactions are grouped by the subsystem or pathway that their identifiers have in BiGG, VMH, KEGG or MetaCyc, so a group may be only a fragment of its pathway.

Subsystems (reactions, genes):
- Reactions with no subsystem: 82, 151
- Purine metabolism: 73, 96
- Pyrimidine metabolism: 61, 57
- Exchange and demand reactions: 50, 0
- Transport: 44, 0
- Glycolysis / Gluconeogenesis: 28, 89
- Glycine, serine and threonine metabolism: 22, 31
- Arginine and proline metabolism: 21, 29
- Cysteine and methionine metabolism: 20, 32
- Metabolism of xenobiotics by cytochrome P450: 20, 4
- Pentose phosphate pathway: 18, 43
- Phenylalanine, tyrosine and tryptophan biosynthesis: 17, 24
- One carbon pool by folate: 17, 10
- Galactose metabolism: 17, 63
- Fructose and mannose metabolism: 15, 120
- Starch and sucrose metabolism: 14, 44
- Nicotinate and nicotinamide metabolism: 14, 16
- Amino sugar and nucleotide sugar metabolism: 13, 34
- Histidine metabolism: 13, 22
- Alanine, aspartate and glutamate metabolism: 12, 30
- Terpenoid backbone biosynthesis: 12, 11
- Porphyrin and chlorophyll metabolism: 12, 13
- Phenylalanine metabolism: 11, 24
- Methane metabolism: 11, 22
- Glycerophospholipid metabolism: 11, 11
- Lysine biosynthesis: 11, 21
- Pyruvate metabolism: 10, 23
- Vitamin B6 metabolism: 10, 7
- Ubiquinone and other terpenoid-quinone biosynthesis: 9, 20
- Tryptophan metabolism: 9, 9
- Butanoate metabolism: 9, 9
- Valine, leucine and isoleucine degradation: 9, 6
- Thiamine metabolism: 9, 12
- Pantothenate and CoA biosynthesis: 9, 7
- Drug metabolism - other enzymes: 8, 10
- Glyoxylate and dicarboxylate metabolism: 8, 17
- Valine, leucine and isoleucine biosynthesis: 8, 5
- Fatty acid biosynthesis: 8, 5
- Riboflavin metabolism: 8, 27
- Fatty Acid Degradation: 8, 8
- Glycerolipid metabolism: 8, 14
- Fatty acid elongation: 8, 2
- Selenocompound metabolism: 7, 21
- Propanoate metabolism: 7, 9
- Folate biosynthesis: 7, 6
- Aminobenzoate degradation: 7, 10
- Citrate cycle (TCA cycle): 6, 24
- Glutathione metabolism: 6, 5
- Peptidoglycan biosynthesis: 6, 10
- Glucosinolate biosynthesis: 6, 1
- Pentose and glucuronate interconversions: 5, 6
- Sulfur metabolism: 5, 6
- beta-Alanine metabolism: 5, 5
- Ascorbate and aldarate metabolism: 4, 32
- Chloroalkane and chloroalkene degradation: 4, 7
- Drug metabolism - cytochrome P450: 4, 4
- Benzoate degradation: 4, 13
- Nitrogen metabolism: 4, 9
- Phenylpropanoid biosynthesis: 4, 3
- Cyanoamino acid metabolism: 4, 4
- Primary bile acid biosynthesis: 4, 1
- Lipoic acid metabolism: 3, 2
- D-Alanine metabolism: 3, 6
- Inositol phosphate metabolism: 3, 5
- Sphingolipid metabolism: 3, 14
- Lipopolysaccharide biosynthesis: 3, 3
- Taurine and hypotaurine metabolism: 3, 6
- Streptomycin biosynthesis: 3, 8
- D-Glutamine and D-glutamate metabolism: 3, 4
- fatty acid beta-oxidation II (peroxisome): 3, 1
- Carbon fixation in photosynthetic organisms: 2, 16
- Naphthalene degradation: 2, 4
- molybdenum cofactor biosynthesis: 2, 5
- Phosphonate and phosphinate metabolism: 2, 2
- Butirosin and neomycin biosynthesis: 2, 4
- Biotin metabolism: 2, 2
- D-Arginine and D-ornithine metabolism: 2, 1
- Aminoacyl-tRNA biosynthesis: 2, 4
- Limonene and pinene degradation: 2, 3
- Caprolactam degradation: 2, 3
- capsaicin biosynthesis: 2, 0
- glycerol degradation V: 1, 5
- Biosynthesis of unsaturated fatty acids: 1, 2
- Biosynthesis of ansamycins: 1, 9
- Tyrosine metabolism: 1, 4
- Retinol metabolism: 1, 3
- Chlorocyclohexane and chlorobenzene degradation: 1, 3
- Steroid hormone biosynthesis: 1, 10
- base-degraded thiamine salvage: 1, 1
- Styrene degradation: 1, 3
- superpathway of (Kdo)2-lipid A biosynthesis: 1, 3
- Lysine degradation: 1, 1
- Biosynthesis of vancomycin group antibiotics: 1, 1
- pyruvate fermentation to acetate and lactate I: 1, 1
- superpathway of cytosolic glycolysis (plants), pyruvate dehydrogenase and TCA cycle: 1, 1
- Penicillin and cephalosporin biosynthesis: 1, 1
- Ether lipid metabolism: 1, 1
- enterobacterial common antigen biosynthesis: 1, 1
- trehalose degradation I (low osmolarity): 1, 2
- superpathway of seleno-compound metabolism: 1, 1
- nylon-6 oligomer degradation: 1, 1
- cyanate degradation: 1, 1
- lactose degradation II: 1, 1
- unsaturated, even numbered fatty acid beta-oxidation: 1, 1
- Glycosphingolipid biosynthesis - ganglio series: 1, 1
- iron reduction and absorption: 1, 0
- L-lysine biosynthesis I: 1, 0
- nitrogen fixation II (flavodoxin): 1, 0
- nitrite-dependent anaerobic methane oxidation: 1, 0
- L-methionine biosynthesis IV (archaea): 1, 0
- nitrogen fixation I (ferredoxin): 1, 0

Biomass reaction Biomass Reaction: 0.4 Protein biosynthesis + 0.15 RNA transcription + 0.05 DNA replication + 0.05 Lipid + 0.2 Cofactor Pool + 20 H2O + 20 ATP => Biomass + 20 ADP + 20 Phosphate